Rab11 family-interacting protein 2 (gene RAB11FIP2, UniProt Q7L804, HMDBP08540, locus 10q26.11); also called NRip11, Rab11-FIP2 (part 9 of 11)

Organism: Homo sapiens

Associated metabolites:
PA(22:6(4Z,7Z,10Z,12E,16Z,19Z)-OH(14)/16:1(9Z)); PA(22:6(4Z,7Z,10Z,12E,16Z,19Z)-OH(14)/17:0); PA(22:6(4Z,7Z,10Z,12E,16Z,19Z)-OH(14)/18:0); PA(22:6(4Z,7Z,10Z,12E,16Z,19Z)-OH(14)/18:1(11Z)); PA(22:6(4Z,7Z,10Z,12E,16Z,19Z)-OH(14)/18:1(9Z)); PA(22:6(4Z,7Z,10Z,12E,16Z,19Z)-OH(14)/18:2(9Z,11Z)); PA(22:6(4Z,7Z,10Z,12E,16Z,19Z)-OH(14)/18:2(9Z,12Z)); PA(22:6(4Z,7Z,10Z,12E,16Z,19Z)-OH(14)/18:3(6Z,9Z,12Z)); PA(22:6(4Z,7Z,10Z,12E,16Z,19Z)-OH(14)/18:3(9Z,12Z,15Z)); PA(22:6(4Z,7Z,10Z,12E,16Z,19Z)-OH(14)/18:4(6Z,9Z,12Z,15Z)); PA(22:6(4Z,7Z,10Z,12E,16Z,19Z)-OH(14)/19:0); PA(22:6(4Z,7Z,10Z,12E,16Z,19Z)-OH(14)/19:2(10Z,13Z)); PA(22:6(4Z,7Z,10Z,12E,16Z,19Z)-OH(14)/20:0); PA(22:6(4Z,7Z,10Z,12E,16Z,19Z)-OH(14)/20:1(11Z)); PA(22:6(4Z,7Z,10Z,12E,16Z,19Z)-OH(14)/20:3(5Z,8Z,11Z)); PA(22:6(4Z,7Z,10Z,12E,16Z,19Z)-OH(14)/20:3(8Z,11Z,14Z)); PA(22:6(4Z,7Z,10Z,12E,16Z,19Z)-OH(14)/20:4(5Z,8Z,11Z,14Z)); PA(22:6(4Z,7Z,10Z,12E,16Z,19Z)-OH(14)/20:4(8Z,11Z,14Z,17Z)); PA(22:6(4Z,7Z,10Z,12E,16Z,19Z)-OH(14)/20:5(5Z,8Z,11Z,14Z,17Z)); PA(22:6(4Z,7Z,10Z,12E,16Z,19Z)-OH(14)/21:0); PA(22:6(4Z,7Z,10Z,12E,16Z,19Z)-OH(14)/22:0); PA(22:6(4Z,7Z,10Z,12E,16Z,19Z)-OH(14)/22:1(13Z)); PA(22:6(4Z,7Z,10Z,12E,16Z,19Z)-OH(14)/22:2(13Z,16Z)); PA(22:6(4Z,7Z,10Z,12E,16Z,19Z)-OH(14)/22:4(7Z,10Z,13Z,16Z)); PA(22:6(4Z,7Z,10Z,12E,16Z,19Z)-OH(14)/22:5(4Z,7Z,10Z,13Z,16Z)); PA(22:6(4Z,7Z,10Z,12E,16Z,19Z)-OH(14)/22:5(7Z,10Z,13Z,16Z,19Z)); PA(22:6(4Z,7Z,10Z,12E,16Z,19Z)-OH(14)/22:6(4Z,7Z,10Z,13Z,16Z,19Z)); PA(22:6(4Z,7Z,10Z,12E,16Z,19Z)-OH(14)/24:0); PA(22:6(4Z,7Z,10Z,12E,16Z,19Z)-OH(14)/24:1(15Z)); PA(22:6(4Z,7Z,10Z,12E,16Z,19Z)-OH(14)/2:0); PA(22:6(4Z,7Z,10Z,12E,16Z,19Z)-OH(14)/8:0); PA(22:6(4Z,7Z,10Z,12E,16Z,19Z)-OH(14)/a-13:0); PA(22:6(4Z,7Z,10Z,12E,16Z,19Z)-OH(14)/a-15:0); PA(22:6(4Z,7Z,10Z,12E,16Z,19Z)-OH(14)/a-17:0); PA(22:6(4Z,7Z,10Z,12E,16Z,19Z)-OH(14)/a-21:0); PA(22:6(4Z,7Z,10Z,12E,16Z,19Z)-OH(14)/a-25:0); PA(22:6(4Z,7Z,10Z,12E,16Z,19Z)-OH(14)/i-12:0); PA(22:6(4Z,7Z,10Z,12E,16Z,19Z)-OH(14)/i-13:0); PA(22:6(4Z,7Z,10Z,12E,16Z,19Z)-OH(14)/i-14:0); PA(22:6(4Z,7Z,10Z,12E,16Z,19Z)-OH(14)/i-15:0); PA(22:6(4Z,7Z,10Z,12E,16Z,19Z)-OH(14)/i-16:0); PA(22:6(4Z,7Z,10Z,12E,16Z,19Z)-OH(14)/i-17:0); PA(22:6(4Z,7Z,10Z,12E,16Z,19Z)-OH(14)/i-18:0); PA(22:6(4Z,7Z,10Z,12E,16Z,19Z)-OH(14)/i-19:0); PA(22:6(4Z,7Z,10Z,12E,16Z,19Z)-OH(14)/i-20:0); PA(22:6(4Z,7Z,10Z,12E,16Z,19Z)-OH(14)/i-21:0); PA(22:6(4Z,7Z,10Z,12E,16Z,19Z)-OH(14)/i-22:0); PA(22:6(4Z,7Z,10Z,12E,16Z,19Z)-OH(14)/i-24:0); PA(22:6(4Z,7Z,10Z,12E,16Z,19Z)-OH(14)/P-16:0); PA(22:6(4Z,7Z,10Z,13E,15E,19Z)-OH(17)/10:0); PA(22:6(4Z,7Z,10Z,13E,15E,19Z)-OH(17)/12:0); PA(22:6(4Z,7Z,10Z,13E,15E,19Z)-OH(17)/13:0); PA(22:6(4Z,7Z,10Z,13E,15E,19Z)-OH(17)/14:0); PA(22:6(4Z,7Z,10Z,13E,15E,19Z)-OH(17)/14:1(9Z)); PA(22:6(4Z,7Z,10Z,13E,15E,19Z)-OH(17)/15:0); PA(22:6(4Z,7Z,10Z,13E,15E,19Z)-OH(17)/16:0); PA(22:6(4Z,7Z,10Z,13E,15E,19Z)-OH(17)/16:1(9Z)); PA(22:6(4Z,7Z,10Z,13E,15E,19Z)-OH(17)/17:0); PA(22:6(4Z,7Z,10Z,13E,15E,19Z)-OH(17)/18:0); PA(22:6(4Z,7Z,10Z,13E,15E,19Z)-OH(17)/18:1(11Z)); PA(22:6(4Z,7Z,10Z,13E,15E,19Z)-OH(17)/18:1(9Z)); PA(22:6(4Z,7Z,10Z,13E,15E,19Z)-OH(17)/18:2(9Z,11Z)); PA(22:6(4Z,7Z,10Z,13E,15E,19Z)-OH(17)/18:2(9Z,12Z)); PA(22:6(4Z,7Z,10Z,13E,15E,19Z)-OH(17)/18:3(6Z,9Z,12Z)); PA(22:6(4Z,7Z,10Z,13E,15E,19Z)-OH(17)/18:3(9Z,12Z,15Z)); PA(22:6(4Z,7Z,10Z,13E,15E,19Z)-OH(17)/18:4(6Z,9Z,12Z,15Z)); PA(22:6(4Z,7Z,10Z,13E,15E,19Z)-OH(17)/19:0); PA(22:6(4Z,7Z,10Z,13E,15E,19Z)-OH(17)/19:2(10Z,13Z)); PA(22:6(4Z,7Z,10Z,13E,15E,19Z)-OH(17)/20:0); PA(22:6(4Z,7Z,10Z,13E,15E,19Z)-OH(17)/20:1(11Z)); PA(22:6(4Z,7Z,10Z,13E,15E,19Z)-OH(17)/20:2(11Z,14Z)); PA(22:6(4Z,7Z,10Z,13E,15E,19Z)-OH(17)/20:3(5Z,8Z,11Z)); PA(22:6(4Z,7Z,10Z,13E,15E,19Z)-OH(17)/20:3(8Z,11Z,14Z)); PA(22:6(4Z,7Z,10Z,13E,15E,19Z)-OH(17)/20:4(5Z,8Z,11Z,14Z)); PA(22:6(4Z,7Z,10Z,13E,15E,19Z)-OH(17)/20:4(8Z,11Z,14Z,17Z)); PA(22:6(4Z,7Z,10Z,13E,15E,19Z)-OH(17)/20:5(5Z,8Z,11Z,14Z,17Z)); PA(22:6(4Z,7Z,10Z,13E,15E,19Z)-OH(17)/21:0); PA(22:6(4Z,7Z,10Z,13E,15E,19Z)-OH(17)/22:0); PA(22:6(4Z,7Z,10Z,13E,15E,19Z)-OH(17)/22:1(13Z)); PA(22:6(4Z,7Z,10Z,13E,15E,19Z)-OH(17)/22:2(13Z,16Z)); PA(22:6(4Z,7Z,10Z,13E,15E,19Z)-OH(17)/22:4(7Z,10Z,13Z,16Z)); PA(22:6(4Z,7Z,10Z,13E,15E,19Z)-OH(17)/22:5(4Z,7Z,10Z,13Z,16Z)); PA(22:6(4Z,7Z,10Z,13E,15E,19Z)-OH(17)/22:5(7Z,10Z,13Z,16Z,19Z)); PA(22:6(4Z,7Z,10Z,13E,15E,19Z)-OH(17)/22:6(4Z,7Z,10Z,13Z,16Z,19Z)); PA(22:6(4Z,7Z,10Z,13E,15E,19Z)-OH(17)/24:0); PA(22:6(4Z,7Z,10Z,13E,15E,19Z)-OH(17)/24:1(15Z)); PA(22:6(4Z,7Z,10Z,13E,15E,19Z)-OH(17)/2:0); PA(22:6(4Z,7Z,10Z,13E,15E,19Z)-OH(17)/8:0); PA(22:6(4Z,7Z,10Z,13E,15E,19Z)-OH(17)/a-13:0); PA(22:6(4Z,7Z,10Z,13E,15E,19Z)-OH(17)/a-15:0); PA(22:6(4Z,7Z,10Z,13E,15E,19Z)-OH(17)/a-17:0); PA(22:6(4Z,7Z,10Z,13E,15E,19Z)-OH(17)/a-21:0); PA(22:6(4Z,7Z,10Z,13E,15E,19Z)-OH(17)/a-25:0); PA(22:6(4Z,7Z,10Z,13E,15E,19Z)-OH(17)/i-12:0); PA(22:6(4Z,7Z,10Z,13E,15E,19Z)-OH(17)/i-13:0); PA(22:6(4Z,7Z,10Z,13E,15E,19Z)-OH(17)/i-14:0); PA(22:6(4Z,7Z,10Z,13E,15E,19Z)-OH(17)/i-15:0); PA(22:6(4Z,7Z,10Z,13E,15E,19Z)-OH(17)/i-16:0); PA(22:6(4Z,7Z,10Z,13E,15E,19Z)-OH(17)/i-17:0); PA(22:6(4Z,7Z,10Z,13E,15E,19Z)-OH(17)/i-18:0); PA(22:6(4Z,7Z,10Z,13E,15E,19Z)-OH(17)/i-19:0); PA(22:6(4Z,7Z,10Z,13E,15E,19Z)-OH(17)/i-20:0); PA(22:6(4Z,7Z,10Z,13E,15E,19Z)-OH(17)/i-21:0); PA(22:6(4Z,7Z,10Z,13E,15E,19Z)-OH(17)/i-22:0); PA(22:6(4Z,7Z,10Z,13E,15E,19Z)-OH(17)/i-24:0); PA(22:6(4Z,7Z,10Z,13E,15E,19Z)-OH(17)/P-16:0); PA(22:6(4Z,7Z,10Z,13Z,16Z,19Z)/14:0); PA(22:6(4Z,7Z,10Z,13Z,16Z,19Z)/14:1(9Z)); PA(22:6(4Z,7Z,10Z,13Z,16Z,19Z)/15:0); PA(22:6(4Z,7Z,10Z,13Z,16Z,19Z)/16:0); PA(22:6(4Z,7Z,10Z,13Z,16Z,19Z)/16:1(9Z)); PA(22:6(4Z,7Z,10Z,13Z,16Z,19Z)/18:0); PA(22:6(4Z,7Z,10Z,13Z,16Z,19Z)/18:1(11Z)); PA(22:6(4Z,7Z,10Z,13Z,16Z,19Z)/18:1(12Z)-2OH(9,10)); PA(22:6(4Z,7Z,10Z,13Z,16Z,19Z)/18:1(12Z)-O(9S,10R)); PA(22:6(4Z,7Z,10Z,13Z,16Z,19Z)/18:1(9Z)); PA(22:6(4Z,7Z,10Z,13Z,16Z,19Z)/18:1(9Z)-O(12,13)); PA(22:6(4Z,7Z,10Z,13Z,16Z,19Z)/18:2(10E,12Z)+=O(9)); PA(22:6(4Z,7Z,10Z,13Z,16Z,19Z)/18:2(9Z,11E)+=O(13)); PA(22:6(4Z,7Z,10Z,13Z,16Z,19Z)/18:2(9Z,12Z)); PA(22:6(4Z,7Z,10Z,13Z,16Z,19Z)/18:3(10,12,15)-OH(9)); PA(22:6(4Z,7Z,10Z,13Z,16Z,19Z)/18:3(6Z,9Z,12Z)); PA(22:6(4Z,7Z,10Z,13Z,16Z,19Z)/18:3(9,11,15)-OH(13)); PA(22:6(4Z,7Z,10Z,13Z,16Z,19Z)/18:3(9Z,12Z,15Z)); PA(22:6(4Z,7Z,10Z,13Z,16Z,19Z)/18:4(6Z,9Z,12Z,15Z)); PA(22:6(4Z,7Z,10Z,13Z,16Z,19Z)/20:0); PA(22:6(4Z,7Z,10Z,13Z,16Z,19Z)/20:1(11Z)); PA(22:6(4Z,7Z,10Z,13Z,16Z,19Z)/20:2(11Z,14Z)); PA(22:6(4Z,7Z,10Z,13Z,16Z,19Z)/20:3(5Z,11Z,14Z)-O(8,9)); PA(22:6(4Z,7Z,10Z,13Z,16Z,19Z)/20:3(5Z,8Z,11Z)); PA(22:6(4Z,7Z,10Z,13Z,16Z,19Z)/20:3(5Z,8Z,11Z)-O(14R,15S)); PA(22:6(4Z,7Z,10Z,13Z,16Z,19Z)/20:3(5Z,8Z,14Z)-O(11S,12R)); PA(22:6(4Z,7Z,10Z,13Z,16Z,19Z)/20:3(6,8,11)-OH(5)); PA(22:6(4Z,7Z,10Z,13Z,16Z,19Z)/20:3(8Z,11Z,14Z)); PA(22:6(4Z,7Z,10Z,13Z,16Z,19Z)/20:3(8Z,11Z,14Z)-2OH(5,6)); PA(22:6(4Z,7Z,10Z,13Z,16Z,19Z)/20:3(8Z,11Z,14Z)-O(5,6)); PA(22:6(4Z,7Z,10Z,13Z,16Z,19Z)/20:4(5E,8Z,12Z,14Z)-OH(11R)); PA(22:6(4Z,7Z,10Z,13Z,16Z,19Z)/20:4(5Z,7E,11Z,14Z)-OH(9)); PA(22:6(4Z,7Z,10Z,13Z,16Z,19Z)/20:4(5Z,8Z,10E,14Z)-OH(12S)); PA(22:6(4Z,7Z,10Z,13Z,16Z,19Z)/20:4(5Z,8Z,11Z,13E)+=O(15)); PA(22:6(4Z,7Z,10Z,13Z,16Z,19Z)/20:4(5Z,8Z,11Z,13E)-OH(15S)); PA(22:6(4Z,7Z,10Z,13Z,16Z,19Z)/20:4(5Z,8Z,11Z,14Z)); PA(22:6(4Z,7Z,10Z,13Z,16Z,19Z)/20:4(5Z,8Z,11Z,14Z)-OH(16R)); PA(22:6(4Z,7Z,10Z,13Z,16Z,19Z)/20:4(5Z,8Z,11Z,14Z)-OH(17)); PA(22:6(4Z,7Z,10Z,13Z,16Z,19Z)/20:4(5Z,8Z,11Z,14Z)-OH(18R)); PA(22:6(4Z,7Z,10Z,13Z,16Z,19Z)/20:4(5Z,8Z,11Z,14Z)-OH(19S)); PA(22:6(4Z,7Z,10Z,13Z,16Z,19Z)/20:4(5Z,8Z,11Z,14Z)-OH(20)); PA(22:6(4Z,7Z,10Z,13Z,16Z,19Z)/20:4(6E,8Z,11Z,13E)-2OH(5S,15S)); PA(22:6(4Z,7Z,10Z,13Z,16Z,19Z)/20:4(6E,8Z,11Z,14Z)+=O(5)); PA(22:6(4Z,7Z,10Z,13Z,16Z,19Z)/20:4(6E,8Z,11Z,14Z)-OH(5S)); PA(22:6(4Z,7Z,10Z,13Z,16Z,19Z)/20:4(6Z,8E,10E,14Z)-2OH(5S,12R)); PA(22:6(4Z,7Z,10Z,13Z,16Z,19Z)/20:4(7E,9E,11Z,13E)-3OH(5S,6R,15S)); PA(22:6(4Z,7Z,10Z,13Z,16Z,19Z)/20:4(8Z,11Z,14Z,17Z)); PA(22:6(4Z,7Z,10Z,13Z,16Z,19Z)/20:4(8Z,11Z,14Z,17Z)-2OH(5S,6R)); PA(22:6(4Z,7Z,10Z,13Z,16Z,19Z)/20:5(5Z,8Z,10E,14Z,17Z)-OH(12)); PA(22:6(4Z,7Z,10Z,13Z,16Z,19Z)/20:5(5Z,8Z,11Z,14Z,16E)-OH(18)); PA(22:6(4Z,7Z,10Z,13Z,16Z,19Z)/20:5(5Z,8Z,11Z,14Z,16E)-OH(18R)); PA(22:6(4Z,7Z,10Z,13Z,16Z,19Z)/20:5(5Z,8Z,11Z,14Z,17Z)); PA(22:6(4Z,7Z,10Z,13Z,16Z,19Z)/20:5(6E,8Z,11Z,14Z,17Z)-OH(5)); PA(22:6(4Z,7Z,10Z,13Z,16Z,19Z)/20:5(7Z,9Z,11E,13E,17Z)-3OH(5,6,15)); PA(22:6(4Z,7Z,10Z,13Z,16Z,19Z)/22:0); PA(22:6(4Z,7Z,10Z,13Z,16Z,19Z)/22:1(13Z)); PA(22:6(4Z,7Z,10Z,13Z,16Z,19Z)/22:2(13Z,16Z)); PA(22:6(4Z,7Z,10Z,13Z,16Z,19Z)/22:4(7Z,10Z,13Z,16Z)); PA(22:6(4Z,7Z,10Z,13Z,16Z,19Z)/22:5(4Z,7Z,10Z,13Z,16Z)); PA(22:6(4Z,7Z,10Z,13Z,16Z,19Z)/22:5(4Z,7Z,10Z,13Z,19Z)-O(16,17)); PA(22:6(4Z,7Z,10Z,13Z,16Z,19Z)/22:5(7Z,10Z,13Z,16Z,19Z)); PA(22:6(4Z,7Z,10Z,13Z,16Z,19Z)/22:6(4Z,7Z,10Z,12E,16Z,19Z)-OH(14)); PA(22:6(4Z,7Z,10Z,13Z,16Z,19Z)/22:6(4Z,7Z,10Z,13E,15E,19Z)-OH(17)); PA(22:6(4Z,7Z,10Z,13Z,16Z,19Z)/22:6(4Z,7Z,10Z,13Z,16Z,19Z)); PA(22:6(4Z,7Z,10Z,13Z,16Z,19Z)/22:6(4Z,7Z,11E,13Z,15E,19Z)-2OH(10S,17)); PA(22:6(4Z,7Z,10Z,13Z,16Z,19Z)/22:6(4Z,8Z,10Z,13Z,16Z,19Z)-OH(7)); PA(22:6(4Z,7Z,10Z,13Z,16Z,19Z)/22:6(5Z,7Z,10Z,13Z,16Z,19Z)-OH(4)); PA(22:6(4Z,7Z,10Z,13Z,16Z,19Z)/22:6(5Z,8E,10Z,13Z,15E,19Z)-2OH(7S, 17S)); PA(22:6(4Z,7Z,10Z,13Z,16Z,19Z)/24:0); PA(22:6(4Z,7Z,10Z,13Z,16Z,19Z)/24:1(15Z)); PA(22:6(4Z,7Z,10Z,13Z,16Z,19Z)/5-iso PGF2VI); PA(22:6(4Z,7Z,10Z,13Z,16Z,19Z)/6 keto-PGF1alpha); PA(22:6(4Z,7Z,10Z,13Z,16Z,19Z)/LTE4); PA(22:6(4Z,7Z,10Z,13Z,16Z,19Z)/PGD1); PA(22:6(4Z,7Z,10Z,13Z,16Z,19Z)/PGD2); PA(22:6(4Z,7Z,10Z,13Z,16Z,19Z)/PGE1); PA(22:6(4Z,7Z,10Z,13Z,16Z,19Z)/PGE2); PA(22:6(4Z,7Z,10Z,13Z,16Z,19Z)/PGF1alpha); PA(22:6(4Z,7Z,10Z,13Z,16Z,19Z)/PGF2alpha); PA(22:6(4Z,7Z,10Z,13Z,16Z,19Z)/PGJ2); PA(22:6(4Z,7Z,10Z,13Z,16Z,19Z)/TXB2); PA(22:6(4Z,7Z,11E,13Z,15E,19Z)-2OH(10S,17)/10:0); PA(22:6(4Z,7Z,11E,13Z,15E,19Z)-2OH(10S,17)/12:0); PA(22:6(4Z,7Z,11E,13Z,15E,19Z)-2OH(10S,17)/13:0); PA(22:6(4Z,7Z,11E,13Z,15E,19Z)-2OH(10S,17)/14:0); PA(22:6(4Z,7Z,11E,13Z,15E,19Z)-2OH(10S,17)/14:1(9Z)); PA(22:6(4Z,7Z,11E,13Z,15E,19Z)-2OH(10S,17)/15:0); PA(22:6(4Z,7Z,11E,13Z,15E,19Z)-2OH(10S,17)/16:0); PA(22:6(4Z,7Z,11E,13Z,15E,19Z)-2OH(10S,17)/16:1(9Z)); PA(22:6(4Z,7Z,11E,13Z,15E,19Z)-2OH(10S,17)/17:0); PA(22:6(4Z,7Z,11E,13Z,15E,19Z)-2OH(10S,17)/18:0); PA(22:6(4Z,7Z,11E,13Z,15E,19Z)-2OH(10S,17)/18:1(11Z)); PA(22:6(4Z,7Z,11E,13Z,15E,19Z)-2OH(10S,17)/18:1(9Z)); PA(22:6(4Z,7Z,11E,13Z,15E,19Z)-2OH(10S,17)/18:2(9Z,11Z)); PA(22:6(4Z,7Z,11E,13Z,15E,19Z)-2OH(10S,17)/18:2(9Z,12Z)); PA(22:6(4Z,7Z,11E,13Z,15E,19Z)-2OH(10S,17)/18:3(6Z,9Z,12Z)); PA(22:6(4Z,7Z,11E,13Z,15E,19Z)-2OH(10S,17)/18:3(9Z,12Z,15Z)); PA(22:6(4Z,7Z,11E,13Z,15E,19Z)-2OH(10S,17)/18:4(6Z,9Z,12Z,15Z)); PA(22:6(4Z,7Z,11E,13Z,15E,19Z)-2OH(10S,17)/19:0); PA(22:6(4Z,7Z,11E,13Z,15E,19Z)-2OH(10S,17)/19:2(10Z,13Z)); PA(22:6(4Z,7Z,11E,13Z,15E,19Z)-2OH(10S,17)/20:0); PA(22:6(4Z,7Z,11E,13Z,15E,19Z)-2OH(10S,17)/20:1(11Z)); PA(22:6(4Z,7Z,11E,13Z,15E,19Z)-2OH(10S,17)/20:2(11Z,14Z)); PA(22:6(4Z,7Z,11E,13Z,15E,19Z)-2OH(10S,17)/20:3(5Z,8Z,11Z)); PA(22:6(4Z,7Z,11E,13Z,15E,19Z)-2OH(10S,17)/20:3(8Z,11Z,14Z)); PA(22:6(4Z,7Z,11E,13Z,15E,19Z)-2OH(10S,17)/20:4(5Z,8Z,11Z,14Z)); PA(22:6(4Z,7Z,11E,13Z,15E,19Z)-2OH(10S,17)/20:4(8Z,11Z,14Z,17Z)); PA(22:6(4Z,7Z,11E,13Z,15E,19Z)-2OH(10S,17)/20:5(5Z,8Z,11Z,14Z,17Z)); PA(22:6(4Z,7Z,11E,13Z,15E,19Z)-2OH(10S,17)/21:0); PA(22:6(4Z,7Z,11E,13Z,15E,19Z)-2OH(10S,17)/22:0); PA(22:6(4Z,7Z,11E,13Z,15E,19Z)-2OH(10S,17)/22:1(13Z)); PA(22:6(4Z,7Z,11E,13Z,15E,19Z)-2OH(10S,17)/22:2(13Z,16Z)); PA(22:6(4Z,7Z,11E,13Z,15E,19Z)-2OH(10S,17)/22:4(7Z,10Z,13Z,16Z)); PA(22:6(4Z,7Z,11E,13Z,15E,19Z)-2OH(10S,17)/22:5(4Z,7Z,10Z,13Z,16Z)); PA(22:6(4Z,7Z,11E,13Z,15E,19Z)-2OH(10S,17)/22:5(7Z,10Z,13Z,16Z,19Z)); PA(22:6(4Z,7Z,11E,13Z,15E,19Z)-2OH(10S,17)/22:6(4Z,7Z,10Z,13Z,16Z,19Z)); PA(22:6(4Z,7Z,11E,13Z,15E,19Z)-2OH(10S,17)/24:0); PA(22:6(4Z,7Z,11E,13Z,15E,19Z)-2OH(10S,17)/24:1(15Z)); PA(22:6(4Z,7Z,11E,13Z,15E,19Z)-2OH(10S,17)/2:0); PA(22:6(4Z,7Z,11E,13Z,15E,19Z)-2OH(10S,17)/8:0); PA(22:6(4Z,7Z,11E,13Z,15E,19Z)-2OH(10S,17)/a-13:0); PA(22:6(4Z,7Z,11E,13Z,15E,19Z)-2OH(10S,17)/a-15:0); PA(22:6(4Z,7Z,11E,13Z,15E,19Z)-2OH(10S,17)/a-17:0); PA(22:6(4Z,7Z,11E,13Z,15E,19Z)-2OH(10S,17)/a-21:0); PA(22:6(4Z,7Z,11E,13Z,15E,19Z)-2OH(10S,17)/a-25:0); PA(22:6(4Z,7Z,11E,13Z,15E,19Z)-2OH(10S,17)/i-12:0); PA(22:6(4Z,7Z,11E,13Z,15E,19Z)-2OH(10S,17)/i-13:0); PA(22:6(4Z,7Z,11E,13Z,15E,19Z)-2OH(10S,17)/i-14:0); PA(22:6(4Z,7Z,11E,13Z,15E,19Z)-2OH(10S,17)/i-15:0); PA(22:6(4Z,7Z,11E,13Z,15E,19Z)-2OH(10S,17)/i-16:0); PA(22:6(4Z,7Z,11E,13Z,15E,19Z)-2OH(10S,17)/i-17:0); PA(22:6(4Z,7Z,11E,13Z,15E,19Z)-2OH(10S,17)/i-18:0); PA(22:6(4Z,7Z,11E,13Z,15E,19Z)-2OH(10S,17)/i-19:0); PA(22:6(4Z,7Z,11E,13Z,15E,19Z)-2OH(10S,17)/i-20:0); PA(22:6(4Z,7Z,11E,13Z,15E,19Z)-2OH(10S,17)/i-21:0); PA(22:6(4Z,7Z,11E,13Z,15E,19Z)-2OH(10S,17)/i-22:0); PA(22:6(4Z,7Z,11E,13Z,15E,19Z)-2OH(10S,17)/i-24:0); PA(22:6(4Z,7Z,11E,13Z,15E,19Z)-2OH(10S,17)/P-16:0); PA(22:6(4Z,8Z,10Z,13Z,16Z,19Z)-OH(7)/10:0); PA(22:6(4Z,8Z,10Z,13Z,16Z,19Z)-OH(7)/12:0); PA(22:6(4Z,8Z,10Z,13Z,16Z,19Z)-OH(7)/13:0); PA(22:6(4Z,8Z,10Z,13Z,16Z,19Z)-OH(7)/14:0); PA(22:6(4Z,8Z,10Z,13Z,16Z,19Z)-OH(7)/14:1(9Z)); PA(22:6(4Z,8Z,10Z,13Z,16Z,19Z)-OH(7)/15:0); PA(22:6(4Z,8Z,10Z,13Z,16Z,19Z)-OH(7)/16:0); PA(22:6(4Z,8Z,10Z,13Z,16Z,19Z)-OH(7)/16:1(9Z)); PA(22:6(4Z,8Z,10Z,13Z,16Z,19Z)-OH(7)/17:0); PA(22:6(4Z,8Z,10Z,13Z,16Z,19Z)-OH(7)/18:0); PA(22:6(4Z,8Z,10Z,13Z,16Z,19Z)-OH(7)/18:1(11Z)); PA(22:6(4Z,8Z,10Z,13Z,16Z,19Z)-OH(7)/18:1(9Z)); PA(22:6(4Z,8Z,10Z,13Z,16Z,19Z)-OH(7)/18:2(9Z,11Z)); PA(22:6(4Z,8Z,10Z,13Z,16Z,19Z)-OH(7)/18:2(9Z,12Z)); PA(22:6(4Z,8Z,10Z,13Z,16Z,19Z)-OH(7)/18:3(6Z,9Z,12Z)); PA(22:6(4Z,8Z,10Z,13Z,16Z,19Z)-OH(7)/18:3(9Z,12Z,15Z)); PA(22:6(4Z,8Z,10Z,13Z,16Z,19Z)-OH(7)/18:4(6Z,9Z,12Z,15Z)); PA(22:6(4Z,8Z,10Z,13Z,16Z,19Z)-OH(7)/19:0); PA(22:6(4Z,8Z,10Z,13Z,16Z,19Z)-OH(7)/19:2(10Z,13Z)); PA(22:6(4Z,8Z,10Z,13Z,16Z,19Z)-OH(7)/20:0); PA(22:6(4Z,8Z,10Z,13Z,16Z,19Z)-OH(7)/20:1(11Z)); PA(22:6(4Z,8Z,10Z,13Z,16Z,19Z)-OH(7)/20:2(11Z,14Z)); PA(22:6(4Z,8Z,10Z,13Z,16Z,19Z)-OH(7)/20:3(5Z,8Z,11Z)); PA(22:6(4Z,8Z,10Z,13Z,16Z,19Z)-OH(7)/20:3(8Z,11Z,14Z)); PA(22:6(4Z,8Z,10Z,13Z,16Z,19Z)-OH(7)/20:4(5Z,8Z,11Z,14Z)); PA(22:6(4Z,8Z,10Z,13Z,16Z,19Z)-OH(7)/20:4(8Z,11Z,14Z,17Z)); PA(22:6(4Z,8Z,10Z,13Z,16Z,19Z)-OH(7)/20:5(5Z,8Z,11Z,14Z,17Z)); PA(22:6(4Z,8Z,10Z,13Z,16Z,19Z)-OH(7)/21:0); PA(22:6(4Z,8Z,10Z,13Z,16Z,19Z)-OH(7)/22:0); PA(22:6(4Z,8Z,10Z,13Z,16Z,19Z)-OH(7)/22:1(13Z)); PA(22:6(4Z,8Z,10Z,13Z,16Z,19Z)-OH(7)/22:2(13Z,16Z)); PA(22:6(4Z,8Z,10Z,13Z,16Z,19Z)-OH(7)/22:4(7Z,10Z,13Z,16Z)); PA(22:6(4Z,8Z,10Z,13Z,16Z,19Z)-OH(7)/22:5(4Z,7Z,10Z,13Z,16Z)); PA(22:6(4Z,8Z,10Z,13Z,16Z,19Z)-OH(7)/22:5(7Z,10Z,13Z,16Z,19Z)); PA(22:6(4Z,8Z,10Z,13Z,16Z,19Z)-OH(7)/22:6(4Z,7Z,10Z,13Z,16Z,19Z)); PA(22:6(4Z,8Z,10Z,13Z,16Z,19Z)-OH(7)/24:0); PA(22:6(4Z,8Z,10Z,13Z,16Z,19Z)-OH(7)/24:1(15Z)); PA(22:6(4Z,8Z,10Z,13Z,16Z,19Z)-OH(7)/2:0); PA(22:6(4Z,8Z,10Z,13Z,16Z,19Z)-OH(7)/8:0); PA(22:6(4Z,8Z,10Z,13Z,16Z,19Z)-OH(7)/a-13:0); PA(22:6(4Z,8Z,10Z,13Z,16Z,19Z)-OH(7)/a-15:0); PA(22:6(4Z,8Z,10Z,13Z,16Z,19Z)-OH(7)/a-17:0); PA(22:6(4Z,8Z,10Z,13Z,16Z,19Z)-OH(7)/a-21:0); PA(22:6(4Z,8Z,10Z,13Z,16Z,19Z)-OH(7)/a-25:0); PA(22:6(4Z,8Z,10Z,13Z,16Z,19Z)-OH(7)/i-12:0); PA(22:6(4Z,8Z,10Z,13Z,16Z,19Z)-OH(7)/i-13:0); PA(22:6(4Z,8Z,10Z,13Z,16Z,19Z)-OH(7)/i-14:0); PA(22:6(4Z,8Z,10Z,13Z,16Z,19Z)-OH(7)/i-15:0); PA(22:6(4Z,8Z,10Z,13Z,16Z,19Z)-OH(7)/i-16:0); PA(22:6(4Z,8Z,10Z,13Z,16Z,19Z)-OH(7)/i-17:0); PA(22:6(4Z,8Z,10Z,13Z,16Z,19Z)-OH(7)/i-18:0); PA(22:6(4Z,8Z,10Z,13Z,16Z,19Z)-OH(7)/i-19:0); PA(22:6(4Z,8Z,10Z,13Z,16Z,19Z)-OH(7)/i-20:0); PA(22:6(4Z,8Z,10Z,13Z,16Z,19Z)-OH(7)/i-21:0); PA(22:6(4Z,8Z,10Z,13Z,16Z,19Z)-OH(7)/i-22:0); PA(22:6(4Z,8Z,10Z,13Z,16Z,19Z)-OH(7)/i-24:0); PA(22:6(4Z,8Z,10Z,13Z,16Z,19Z)-OH(7)/P-16:0); PA(22:6(5Z,7Z,10Z,13Z,16Z,19Z)-OH(4)/10:0); PA(22:6(5Z,7Z,10Z,13Z,16Z,19Z)-OH(4)/12:0); PA(22:6(5Z,7Z,10Z,13Z,16Z,19Z)-OH(4)/13:0); PA(22:6(5Z,7Z,10Z,13Z,16Z,19Z)-OH(4)/14:0); PA(22:6(5Z,7Z,10Z,13Z,16Z,19Z)-OH(4)/14:1(9Z)); PA(22:6(5Z,7Z,10Z,13Z,16Z,19Z)-OH(4)/15:0); PA(22:6(5Z,7Z,10Z,13Z,16Z,19Z)-OH(4)/16:0); PA(22:6(5Z,7Z,10Z,13Z,16Z,19Z)-OH(4)/16:1(9Z)); PA(22:6(5Z,7Z,10Z,13Z,16Z,19Z)-OH(4)/17:0); PA(22:6(5Z,7Z,10Z,13Z,16Z,19Z)-OH(4)/18:0); PA(22:6(5Z,7Z,10Z,13Z,16Z,19Z)-OH(4)/18:1(11Z)); PA(22:6(5Z,7Z,10Z,13Z,16Z,19Z)-OH(4)/18:1(9Z)); PA(22:6(5Z,7Z,10Z,13Z,16Z,19Z)-OH(4)/18:2(9Z,11Z)); PA(22:6(5Z,7Z,10Z,13Z,16Z,19Z)-OH(4)/18:2(9Z,12Z)); PA(22:6(5Z,7Z,10Z,13Z,16Z,19Z)-OH(4)/18:3(6Z,9Z,12Z)); PA(22:6(5Z,7Z,10Z,13Z,16Z,19Z)-OH(4)/18:3(9Z,12Z,15Z)); PA(22:6(5Z,7Z,10Z,13Z,16Z,19Z)-OH(4)/18:4(6Z,9Z,12Z,15Z)); PA(22:6(5Z,7Z,10Z,13Z,16Z,19Z)-OH(4)/19:0); PA(22:6(5Z,7Z,10Z,13Z,16Z,19Z)-OH(4)/19:2(10Z,13Z)); PA(22:6(5Z,7Z,10Z,13Z,16Z,19Z)-OH(4)/20:0); PA(22:6(5Z,7Z,10Z,13Z,16Z,19Z)-OH(4)/20:1(11Z)); PA(22:6(5Z,7Z,10Z,13Z,16Z,19Z)-OH(4)/20:2(11Z,14Z)); PA(22:6(5Z,7Z,10Z,13Z,16Z,19Z)-OH(4)/20:3(5Z,8Z,11Z)); PA(22:6(5Z,7Z,10Z,13Z,16Z,19Z)-OH(4)/20:3(8Z,11Z,14Z)); PA(22:6(5Z,7Z,10Z,13Z,16Z,19Z)-OH(4)/20:4(5Z,8Z,11Z,14Z)); PA(22:6(5Z,7Z,10Z,13Z,16Z,19Z)-OH(4)/20:4(8Z,11Z,14Z,17Z)); PA(22:6(5Z,7Z,10Z,13Z,16Z,19Z)-OH(4)/20:5(5Z,8Z,11Z,14Z,17Z)); PA(22:6(5Z,7Z,10Z,13Z,16Z,19Z)-OH(4)/21:0); PA(22:6(5Z,7Z,10Z,13Z,16Z,19Z)-OH(4)/22:0); PA(22:6(5Z,7Z,10Z,13Z,16Z,19Z)-OH(4)/22:1(13Z)); PA(22:6(5Z,7Z,10Z,13Z,16Z,19Z)-OH(4)/22:2(13Z,16Z)); PA(22:6(5Z,7Z,10Z,13Z,16Z,19Z)-OH(4)/22:4(7Z,10Z,13Z,16Z)); PA(22:6(5Z,7Z,10Z,13Z,16Z,19Z)-OH(4)/22:5(4Z,7Z,10Z,13Z,16Z)); PA(22:6(5Z,7Z,10Z,13Z,16Z,19Z)-OH(4)/22:5(7Z,10Z,13Z,16Z,19Z)); PA(22:6(5Z,7Z,10Z,13Z,16Z,19Z)-OH(4)/22:6(4Z,7Z,10Z,13Z,16Z,19Z)); PA(22:6(5Z,7Z,10Z,13Z,16Z,19Z)-OH(4)/24:0); PA(22:6(5Z,7Z,10Z,13Z,16Z,19Z)-OH(4)/24:1(15Z)); PA(22:6(5Z,7Z,10Z,13Z,16Z,19Z)-OH(4)/8:0); PA(22:6(5Z,7Z,10Z,13Z,16Z,19Z)-OH(4)/a-13:0); PA(22:6(5Z,7Z,10Z,13Z,16Z,19Z)-OH(4)/a-15:0); PA(22:6(5Z,7Z,10Z,13Z,16Z,19Z)-OH(4)/a-17:0); PA(22:6(5Z,7Z,10Z,13Z,16Z,19Z)-OH(4)/a-21:0); PA(22:6(5Z,7Z,10Z,13Z,16Z,19Z)-OH(4)/a-25:0); PA(22:6(5Z,7Z,10Z,13Z,16Z,19Z)-OH(4)/i-12:0); PA(22:6(5Z,7Z,10Z,13Z,16Z,19Z)-OH(4)/i-13:0); PA(22:6(5Z,7Z,10Z,13Z,16Z,19Z)-OH(4)/i-14:0); PA(22:6(5Z,7Z,10Z,13Z,16Z,19Z)-OH(4)/i-15:0); PA(22:6(5Z,7Z,10Z,13Z,16Z,19Z)-OH(4)/i-16:0); PA(22:6(5Z,7Z,10Z,13Z,16Z,19Z)-OH(4)/i-17:0); PA(22:6(5Z,7Z,10Z,13Z,16Z,19Z)-OH(4)/i-18:0); PA(22:6(5Z,7Z,10Z,13Z,16Z,19Z)-OH(4)/i-19:0); PA(22:6(5Z,7Z,10Z,13Z,16Z,19Z)-OH(4)/i-20:0); PA(22:6(5Z,7Z,10Z,13Z,16Z,19Z)-OH(4)/i-21:0); PA(22:6(5Z,7Z,10Z,13Z,16Z,19Z)-OH(4)/i-22:0); PA(22:6(5Z,7Z,10Z,13Z,16Z,19Z)-OH(4)/i-24:0); PA(22:6(5Z,7Z,10Z,13Z,16Z,19Z)-OH(4)/P-16:0); PA(22:6(5Z,8E,10Z,13Z,15E,19Z)-2OH(7S, 17S)/10:0); PA(22:6(5Z,8E,10Z,13Z,15E,19Z)-2OH(7S, 17S)/12:0); PA(22:6(5Z,8E,10Z,13Z,15E,19Z)-2OH(7S, 17S)/13:0); PA(22:6(5Z,8E,10Z,13Z,15E,19Z)-2OH(7S, 17S)/14:0); PA(22:6(5Z,8E,10Z,13Z,15E,19Z)-2OH(7S, 17S)/14:1(9Z)); PA(22:6(5Z,8E,10Z,13Z,15E,19Z)-2OH(7S, 17S)/15:0); PA(22:6(5Z,8E,10Z,13Z,15E,19Z)-2OH(7S, 17S)/16:0); PA(22:6(5Z,8E,10Z,13Z,15E,19Z)-2OH(7S, 17S)/16:1(9Z)); PA(22:6(5Z,8E,10Z,13Z,15E,19Z)-2OH(7S, 17S)/17:0); PA(22:6(5Z,8E,10Z,13Z,15E,19Z)-2OH(7S, 17S)/18:0); PA(22:6(5Z,8E,10Z,13Z,15E,19Z)-2OH(7S, 17S)/18:1(11Z)); PA(22:6(5Z,8E,10Z,13Z,15E,19Z)-2OH(7S, 17S)/18:1(9Z)); PA(22:6(5Z,8E,10Z,13Z,15E,19Z)-2OH(7S, 17S)/18:2(9Z,11Z)); PA(22:6(5Z,8E,10Z,13Z,15E,19Z)-2OH(7S, 17S)/18:2(9Z,12Z)); PA(22:6(5Z,8E,10Z,13Z,15E,19Z)-2OH(7S, 17S)/18:3(6Z,9Z,12Z)); PA(22:6(5Z,8E,10Z,13Z,15E,19Z)-2OH(7S, 17S)/18:3(9Z,12Z,15Z)); PA(22:6(5Z,8E,10Z,13Z,15E,19Z)-2OH(7S, 17S)/18:4(6Z,9Z,12Z,15Z)); PA(22:6(5Z,8E,10Z,13Z,15E,19Z)-2OH(7S, 17S)/19:0); PA(22:6(5Z,8E,10Z,13Z,15E,19Z)-2OH(7S, 17S)/19:2(10Z,13Z)); PA(22:6(5Z,8E,10Z,13Z,15E,19Z)-2OH(7S, 17S)/20:0); PA(22:6(5Z,8E,10Z,13Z,15E,19Z)-2OH(7S, 17S)/20:1(11Z)); PA(22:6(5Z,8E,10Z,13Z,15E,19Z)-2OH(7S, 17S)/20:2(11Z,14Z)); PA(22:6(5Z,8E,10Z,13Z,15E,19Z)-2OH(7S, 17S)/20:3(5Z,8Z,11Z)); PA(22:6(5Z,8E,10Z,13Z,15E,19Z)-2OH(7S, 17S)/20:3(8Z,11Z,14Z)); PA(22:6(5Z,8E,10Z,13Z,15E,19Z)-2OH(7S, 17S)/20:4(5Z,8Z,11Z,14Z)); PA(22:6(5Z,8E,10Z,13Z,15E,19Z)-2OH(7S, 17S)/20:4(8Z,11Z,14Z,17Z)); PA(22:6(5Z,8E,10Z,13Z,15E,19Z)-2OH(7S, 17S)/20:5(5Z,8Z,11Z,14Z,17Z)); PA(22:6(5Z,8E,10Z,13Z,15E,19Z)-2OH(7S, 17S)/21:0); PA(22:6(5Z,8E,10Z,13Z,15E,19Z)-2OH(7S, 17S)/22:0); PA(22:6(5Z,8E,10Z,13Z,15E,19Z)-2OH(7S, 17S)/22:1(13Z)); PA(22:6(5Z,8E,10Z,13Z,15E,19Z)-2OH(7S, 17S)/22:2(13Z,16Z)); PA(22:6(5Z,8E,10Z,13Z,15E,19Z)-2OH(7S, 17S)/22:4(7Z,10Z,13Z,16Z)); PA(22:6(5Z,8E,10Z,13Z,15E,19Z)-2OH(7S, 17S)/22:5(4Z,7Z,10Z,13Z,16Z)); PA(22:6(5Z,8E,10Z,13Z,15E,19Z)-2OH(7S, 17S)/22:5(7Z,10Z,13Z,16Z,19Z)); PA(22:6(5Z,8E,10Z,13Z,15E,19Z)-2OH(7S, 17S)/22:6(4Z,7Z,10Z,13Z,16Z,19Z)); PA(22:6(5Z,8E,10Z,13Z,15E,19Z)-2OH(7S, 17S)/24:0); PA(22:6(5Z,8E,10Z,13Z,15E,19Z)-2OH(7S, 17S)/24:1(15Z)); PA(22:6(5Z,8E,10Z,13Z,15E,19Z)-2OH(7S, 17S)/2:0); PA(22:6(5Z,8E,10Z,13Z,15E,19Z)-2OH(7S, 17S)/8:0); PA(22:6(5Z,8E,10Z,13Z,15E,19Z)-2OH(7S, 17S)/a-13:0); PA(22:6(5Z,8E,10Z,13Z,15E,19Z)-2OH(7S, 17S)/a-15:0); PA(22:6(5Z,8E,10Z,13Z,15E,19Z)-2OH(7S, 17S)/a-17:0); PA(22:6(5Z,8E,10Z,13Z,15E,19Z)-2OH(7S, 17S)/a-21:0); PA(22:6(5Z,8E,10Z,13Z,15E,19Z)-2OH(7S, 17S)/a-25:0); PA(22:6(5Z,8E,10Z,13Z,15E,19Z)-2OH(7S, 17S)/i-12:0); PA(22:6(5Z,8E,10Z,13Z,15E,19Z)-2OH(7S, 17S)/i-13:0); PA(22:6(5Z,8E,10Z,13Z,15E,19Z)-2OH(7S, 17S)/i-14:0); PA(22:6(5Z,8E,10Z,13Z,15E,19Z)-2OH(7S, 17S)/i-15:0); PA(22:6(5Z,8E,10Z,13Z,15E,19Z)-2OH(7S, 17S)/i-16:0); PA(22:6(5Z,8E,10Z,13Z,15E,19Z)-2OH(7S, 17S)/i-17:0); PA(22:6(5Z,8E,10Z,13Z,15E,19Z)-2OH(7S, 17S)/i-18:0); PA(22:6(5Z,8E,10Z,13Z,15E,19Z)-2OH(7S, 17S)/i-19:0); PA(22:6(5Z,8E,10Z,13Z,15E,19Z)-2OH(7S, 17S)/i-20:0); PA(22:6(5Z,8E,10Z,13Z,15E,19Z)-2OH(7S, 17S)/i-21:0); PA(22:6(5Z,8E,10Z,13Z,15E,19Z)-2OH(7S, 17S)/i-22:0); PA(22:6(5Z,8E,10Z,13Z,15E,19Z)-2OH(7S, 17S)/i-24:0); PA(22:6(5Z,8E,10Z,13Z,15E,19Z)-2OH(7S, 17S)/P-16:0); PA(24:0/14:0); PA(24:0/14:1(9Z)); PA(24:0/15:0); PA(24:0/16:0); PA(24:0/16:1(9Z)); PA(24:0/18:0); PA(24:0/18:1(11Z)); PA(24:0/18:1(12Z)-2OH(9,10)); PA(24:0/18:1(12Z)-O(9S,10R)); PA(24:0/18:1(9Z)); PA(24:0/18:1(9Z)-O(12,13)); PA(24:0/18:2(10E,12Z)+=O(9)); PA(24:0/18:2(9Z,11E)+=O(13)); PA(24:0/18:2(9Z,12Z)); PA(24:0/18:3(10,12,15)-OH(9)); PA(24:0/18:3(6Z,9Z,12Z)); PA(24:0/18:3(9,11,15)-OH(13)); PA(24:0/18:3(9Z,12Z,15Z)); PA(24:0/18:4(6Z,9Z,12Z,15Z)); PA(24:0/20:0); PA(24:0/20:1(11Z)); PA(24:0/20:2(11Z,14Z)); PA(24:0/20:3(5Z,11Z,14Z)-O(8,9)); PA(24:0/20:3(5Z,8Z,11Z)); PA(24:0/20:3(5Z,8Z,11Z)-O(14R,15S)); PA(24:0/20:3(5Z,8Z,14Z)-O(11S,12R)); PA(24:0/20:3(6,8,11)-OH(5)); PA(24:0/20:3(8Z,11Z,14Z)); PA(24:0/20:3(8Z,11Z,14Z)-2OH(5,6)); PA(24:0/20:3(8Z,11Z,14Z)-O(5,6)); PA(24:0/20:4(5E,8Z,12Z,14Z)-OH(11R)); PA(24:0/20:4(5Z,7E,11Z,14Z)-OH(9)); PA(24:0/20:4(5Z,8Z,10E,14Z)-OH(12S)); PA(24:0/20:4(5Z,8Z,11Z,13E)+=O(15)); PA(24:0/20:4(5Z,8Z,11Z,13E)-OH(15S)); PA(24:0/20:4(5Z,8Z,11Z,14Z)); PA(24:0/20:4(5Z,8Z,11Z,14Z)-OH(16R)); PA(24:0/20:4(5Z,8Z,11Z,14Z)-OH(17)); PA(24:0/20:4(5Z,8Z,11Z,14Z)-OH(18R)); PA(24:0/20:4(5Z,8Z,11Z,14Z)-OH(19S)); PA(24:0/20:4(5Z,8Z,11Z,14Z)-OH(20)); PA(24:0/20:4(6E,8Z,11Z,13E)-2OH(5S,15S)); PA(24:0/20:4(6E,8Z,11Z,14Z)+=O(5)); PA(24:0/20:4(6E,8Z,11Z,14Z)-OH(5S)); PA(24:0/20:4(6Z,8E,10E,14Z)-2OH(5S,12R)); PA(24:0/20:4(7E,9E,11Z,13E)-3OH(5S,6R,15S)); PA(24:0/20:4(8Z,11Z,14Z,17Z)); PA(24:0/20:4(8Z,11Z,14Z,17Z)-2OH(5S,6R)); PA(24:0/20:5(5Z,8Z,10E,14Z,17Z)-OH(12)); PA(24:0/20:5(5Z,8Z,11Z,14Z,16E)-OH(18)); PA(24:0/20:5(5Z,8Z,11Z,14Z,16E)-OH(18R)); PA(24:0/20:5(5Z,8Z,11Z,14Z,17Z)); PA(24:0/20:5(6E,8Z,11Z,14Z,17Z)-OH(5)); PA(24:0/20:5(7Z,9Z,11E,13E,17Z)-3OH(5,6,15)); PA(24:0/22:0); PA(24:0/22:1(13Z)); PA(24:0/22:2(13Z,16Z)); PA(24:0/22:4(7Z,10Z,13Z,16Z)); PA(24:0/22:5(4Z,7Z,10Z,13Z,16Z)); PA(24:0/22:5(4Z,7Z,10Z,13Z,19Z)-O(16,17)); PA(24:0/22:5(7Z,10Z,13Z,16Z,19Z)); PA(24:0/22:6(4Z,7Z,10Z,12E,16Z,19Z)-OH(14)); PA(24:0/22:6(4Z,7Z,10Z,13E,15E,19Z)-OH(17)); PA(24:0/22:6(4Z,7Z,10Z,13Z,16Z,19Z)); PA(24:0/22:6(4Z,7Z,11E,13Z,15E,19Z)-2OH(10S,17)); PA(24:0/22:6(4Z,8Z,10Z,13Z,16Z,19Z)-OH(7))